EMBL GEMs Bdellovibrio bacteriovorus HD100: Alternate Carbon Metabolism
Organism: Bdellovibrio bacteriovorus HD100
51 reactions and 38 genes.
The model file names no subsystems; reactions are grouped by the subsystem or pathway that their identifiers have in BiGG, VMH, KEGG or MetaCyc, so a group may be only a fragment of its pathway.

reaction | equation | compartment | EC | gene rule | PMID
5DGLCNR: 5-dehydro-D-gluconate reductase | 5-Dehydro-D-gluconate + H+ + NADPH ⇌ D-Gluconate + NADP+ | cytosol | 1.1.1.69 | BD_RS06140 [WP_011163847_1] | -
A5PISO: Arabinose-5-phosphate isomerase | D-Ribulose 5-phosphate ⇌ D-Arabinose 5-phosphate | cytosol | 5.3.1.13 | BD_RS03695 [WP_011163360_1] | -
AAMYLpp: Alpha-amylase (periplasm) | 1,4-alpha-D-glucan → Maltohexaose | periplasm | - | - | -
ACM6PH: N-acetylmuramate 6-phosphate hydrolase | N-acetylmuramate 6-phosphate + H2O → N-Acetyl-D-glucosamine 6-phosphate + D-Lactate | cytosol | 4.2.1.126 | - | -
AMANAPEr: N-acetylmannosamine 6-phosphate epimerase | N-Acetyl-D-mannosamine 6-phosphate ⇌ N-Acetyl-D-glucosamine 6-phosphate | cytosol | 5.1.3.9 | - | -
ACNML: N-Acetylneuraminate lyase | N-Acetylneuraminate → N-Acetyl-D-mannosamine + Pyruvate | cytosol | 4.1.3.3 | - | -
AMANK: N-acetyl-D-mannosamine kinase | N-Acetyl-D-mannosamine + ATP → N-Acetyl-D-mannosamine 6-phosphate + ADP + H+ | cytosol | 2.7.1.60 | - | -
MCITL2: Methylisocitrate lyase | Methylisocitrate ⇌ Pyruvate + Succinate | cytosol | 4.1.3.30 | prpB [WP_011164906_1] | -
PPCSCT: Propanoyl-CoA: succinate CoA-transferase | Propanoyl-CoA + Succinate → Propionate (n-C3:0) + Succinyl-CoA | cytosol | 2.8.3.1 | BD_RS07375 [WP_011164099_1] | -
ACCOAL: Acetate-CoA ligase (ADP-forming) | ATP + CoA + Propionate (n-C3:0) → ADP + Phosphate + Propanoyl-CoA | cytosol | 6.2.1.13 | acs [WP_011163803_1] | -
MCITS: 2-methylcitrate synthase | H2O + Oxaloacetate + Propanoyl-CoA → 2-Methylcitrate + CoA + H+ | cytosol | 2.3.3.5 | - | -
MCITD: 2-methylcitrate dehydratase | 2-Methylcitrate → Cis-2-Methylaconitate + H2O | cytosol | 4.2.1.79 | BD_RS11415 [WP_011164905_1] | -
MICITDr: 2-methylisocitrate dehydratase | Cis-2-Methylaconitate + H2O ⇌ Methylisocitrate | cytosol | 4.2.1.99 | acnA [WP_011165538_1] | -
ALCD19: Alcohol dehydrogenase (glycerol) | D-Glyceraldehyde + H+ + NADH ⇌ Glycerol + NAD+ | cytosol | 1.1.1.72 | BD_RS04140 [WP_011163443_1] | -
GLYK: Glycerol kinase | ATP + Glycerol → ADP + Glycerol 3-phosphate + H+ | cytosol | 2.7.1.30 | glpK [WP_038449973_1] | -
G3PT: Glycerol-3-phosphatase | Glycerol 3-phosphate + H2O → Glycerol + Phosphate | cytosol | 3.1.3.21 | BD_RS04445 [WP_041583477_1] | -
ALDD4: Aldehyde dehydrogenase (butanal, NAD) | Butanal + H2O + NAD+ → Butyrate (n-C4:0) + 2 H+ + NADH | cytosol | - | BD_RS02645 [WP_011163151_1] or BD_RS10365 [WP_011164698_1] | -
BUTAFDOR: Butyraldehyde:ferredoxin oxidoreductase | Butanal + H2O + Ferredoxin (oxidized form 4:2) ⇌ Butyrate (n-C4:0) + 3 H+ + Ferredoxin (reduced form 4:2) | cytosol | - | - | -
ARABDI: L-fucose isomerase | D Arabinose ⇌ D-Ribulose | cytosol | 5.3.1.3 | WP_011164406.1 | -
CDGUNPD: 3,5-cyclic-nucleotide phosphodiesterase | H2O + Cyclic diguanosine monophosphate → H+ + 5-Phosphoguanylyl(3->5)guanosine | cytosol | - | WP_011164228.1 or BD_RS08980 [WP_011164423_1] or BD_RS11080 [WP_011164838_1] or WP_011165653.1 or BD_RS16825 [WP_011165993_1] or WP_038450564.1 or BD_RS10635 [WP_041583564_1] | -
DTARTD: D(-)-tartrate dehydratase | D-tartrate → H2O + Oxaloacetate | cytosol | 4.2.1.81 | WP_011164592.1 or queD [WP_038449129_1] | -
FAO4: Fatty acid oxidation (Butanoyl-CoA ) | Butanoyl-CoA + FAD + H2O + NAD+ → Acetoacetyl-CoA + FADH2 + H+ + NADH | cytosol | - | BD_RS08370 [WP_011164296_1] and BD_RS09940 [WP_011164612_1] | -
GLTPD: Galactitol-1-phosphate dehydrogenase | Galactitol 1-phosphate + NAD+ ⇌ H+ + NADH + D-Tagatose 6-phosphate | cytosol | 1.1.1.251, 1.1.1. | - | -
PFK_2: Phosphofructokinase | ATP + D-Tagatose 6-phosphate → ADP + H+ + D-Tagatose 1,6-biphosphate | cytosol | 2.7.1.56 | pfkA [WP_011165720_1] | -
TGBPA: Tagatose-bisphosphate aldolase | D-Tagatose 1,6-biphosphate ⇌ Dihydroxyacetone phosphate + Glyceraldehyde 3-phosphate | cytosol | 4.1.2.40 | - | -
LCADi: Lactaldehyde dehydrogenase | H2O + L-Lactaldehyde + NAD+ → 2 H+ + L-Lactate + NADH | cytosol | 1.2.1.22 | BD_RS02645 [WP_011163151_1] or BD_RS04140 [WP_011163443_1] or BD_RS10365 [WP_011164698_1] | -
LCARS: Lacaldehyde reductase (S-propane-1,2-diol forming) | H+ + L-Lactaldehyde + NADH ⇌ (S)-Propane-1,2-diol + NAD+ | cytosol | 1.1.1.77 | BD_RS10365 [WP_011164698_1] | -
MLTP2: Maltodextrin phosphorylase (maltohexaose) | Maltohexaose + Phosphate ⇌ D-Glucose 1-phosphate + Maltopentaose | cytosol | 2.4.1.1 | - | -
MLTP1: Maltodextrin phosphorylase (maltopentaose) | Maltopentaose + Phosphate ⇌ D-Glucose 1-phosphate + Maltotetraose | cytosol | 2.4.1.1 | - | -
PGMT: Phosphoglucomutase | D-Glucose 1-phosphate ⇌ D-Glucose 6-phosphate | cytosol | 5.4.2.5 | BD_RS12855 [WP_011165196_1] | -
MLTG2: Maltodextrin glucosidase (maltotetraose) | H2O + Maltotetraose → D-Glucose + Maltotriose | cytosol | - | - | -
MLTG1: Maltodextrin glucosidase (maltotriose) | H2O + Maltotriose → D-Glucose + Maltose | cytosol | 3.2.1.20 | - | -
MMCD: Methylmalonyl-CoA decarboxylase | H+ + (S)-Methylmalonyl-CoA → CO2 + Propanoyl-CoA | cytosol | 4.1.1.9 | - | -
PGLYCP: Phosphoglycolate phosphatase | 2-Phosphoglycolate + H2O → Glycolate + Phosphate | cytosol | 3.1.3.18 | BD_RS01740 [WP_011162968_1] or BD_RS10460 [WP_011164717_1] | -
GLYCTO3: Glycolate oxidase | Glycolate + Menaquinone 8 → Glyoxylate + Menaquinol 8 | cytosol | - | - | -
PMANM: Phosphomannomutase | D-Mannose 1-phosphate ⇌ D-Mannose 6-phosphate | cytosol | 5.4.2.8 | BD_RS00070 [WP_011162639_1] or BD_RS07670 [WP_011164157_1] | -
MAN6PI: Mannose-6-phosphate isomerase | D-Mannose 6-phosphate ⇌ D-Fructose 6-phosphate | cytosol | 5.3.1.8 | BD_RS07670 [WP_011164157_1] | -
F6PP: D-fructose 6-phosphate phosphatase | D-Fructose 6-phosphate + H2O → D-Fructose + Phosphate | cytosol | - | BD_RS04445 [WP_041583477_1] | -
HEX7: Hexokinase (D-fructose:ATP) | ATP + D-Fructose → ADP + D-Fructose 6-phosphate + H+ | cytosol | 2.7.1.4 | - | -
MN6PP: Mannose 6-phosphate phosphatase | H2O + D-Mannose 6-phosphate → D-Mannose + Phosphate | cytosol | - | BD_RS04445 [WP_041583477_1] | -
HEX4: Hexokinase (D-mannose:ATP) | ATP + D-Mannose → ADP + H+ + D-Mannose 6-phosphate | cytosol | 2.7.1.7 | - | -
PPM2: Phosphopentomutase 2 (deoxyribose) | 2-Deoxy-D-ribose 1-phosphate ⇌ 2-Deoxy-D-ribose 5-phosphate | cytosol | 5.4.2.7 | - | -
DRPA: Deoxyribose-phosphate aldolase | 2-Deoxy-D-ribose 5-phosphate → Acetaldehyde + Glyceraldehyde 3-phosphate | cytosol | 4.1.2.4 | deoC [WP_011166154_1] | -
ALDD2x: Aldehyde dehydrogenase (acetaldehyde, NAD) | Acetaldehyde + H2O + NAD+ → Acetate + 2 H+ + NADH | cytosol | 1.2.1.5 | BD_RS02645 [WP_011163151_1] or BD_RS10365 [WP_011164698_1] | -
UDPG4E: UDPglucose 4-epimerase | UDPglucose ⇌ UDPgalactose | cytosol | 5.1.3.2 | BD_RS07635 [WP_011164151_1] or BD_RS07710 [WP_011164165_1] or BD_RS07730 [WP_011164169_1] or BD_RS07745 [WP_011164172_1] or BD_RS10080 [WP_011164641_1] | -
GGGABADr: Gamma-glutamyl-gamma aminobutyric acid dehydrogenase | Gamma-glutamyl-gamma-butyraldehyde + H2O + NADP+ ⇌ Gamma-glutamyl-gamma aminobutyric acid + 2 H+ + NADPH | cytosol | 1.2.1.- | BD_RS02645 [WP_011163151_1] | -
GGGABAH: Gamma-glutamyl-gamma-aminobutyric acid hydrolase | Gamma-glutamyl-gamma aminobutyric acid + H2O → 4-Aminobutanoate + L-Glutamate | cytosol | 3.5.1.94 | BD_RS01070 [WP_011162834_1] | -
GGPTRCS: Gamma glutamyl putrescine synthase | ATP + L-Glutamate + Putrescine → ADP + Gamma-glutamyl-putrescine + H+ + Phosphate | cytosol | 6.3.1.11 | - | -
GGPTRCO: Gamma glutamyl putrescine oxidase | Gamma-glutamyl-putrescine + H2O + O2 → Gamma-glutamyl-gamma-butyraldehyde + Hydrogen peroxide + Ammonium | cytosol | - | BD_RS08375 [WP_011164297_1] | -
R5PP: Ribose 5-phosphate phosphatase | H2O + Alpha-D-Ribose 5-phosphate → Phosphate + D-Ribose | cytosol | - | BD_RS04445 [WP_041583477_1] | -
RBK: Ribokinase | ATP + D-Ribose → ADP + H+ + Alpha-D-Ribose 5-phosphate | cytosol | 2.7.1.15 | - | -